TCA cycle I (prokaryotic) in an organism or community that the file does not name
Subsystem of Rectum.out.p_ctg.gfa.seq.fa.len.linear.fa.bin.313 (ParkinsonLab/ChickenGIT_modeling), a genome-scale metabolic model of an organism or community that the file does not name. It holds 14 reactions and 2 genes.

reaction | equation | compartment | EC | gene rule | PMID
rxn00973_c0: citrate hydroxymutase | Citrate <-> Isocitrate | cytosol | 4.2.1.3, 4.2.1.4 | Rectum_out_p_ctg_gfa_seq_fa_len_linear_f_588561_586654 | -
rxn00198_c0: Isocitrate:NADP+ oxidoreductase (decarboxylating) | NADP + Isocitrate -> CO2 + NADPH + 2-Oxoglutarate | cytosol | 1.1.1.42 | Rectum_out_p_ctg_gfa_seq_fa_len_linear_f_590067_591050 | -
rxn01387_c0: Isocitrate:NADP+ oxidoreductase (decarboxylating) | NADP + Isocitrate <-> H+ + NADPH + Oxalosuccinate | cytosol | 1.1.1.42 | Rectum_out_p_ctg_gfa_seq_fa_len_linear_f_590067_591050 | -
rxn00199_c0: oxalosuccinate carboxy-lyase (2-oxoglutarate-forming) | H+ + Oxalosuccinate -> CO2 + 2-Oxoglutarate | cytosol | 1.1.1.42 | Rectum_out_p_ctg_gfa_seq_fa_len_linear_f_590067_591050 | -
rxn15278_c0: Isocitrate:NADP+ oxidoreductase | NADP + D-threo-Isocitric acid <-> H+ + NADPH + Oxalosuccinate | cytosol | 1.1.1.42 | Rectum_out_p_ctg_gfa_seq_fa_len_linear_f_590067_591050 | -
rxn15279_c0: Isocitrate:NADP+ oxidoreductase | NADP + D-erythro-Isocitric acid <-> H+ + NADPH + Oxalosuccinate | cytosol | 1.1.1.42 | Rectum_out_p_ctg_gfa_seq_fa_len_linear_f_590067_591050 | -
rxn01388_c0: isocitrate hydro-lyase (cis-aconitate-forming) | Isocitrate <-> H2O + cis-Aconitate | cytosol | 4.2.1.3, 4.2.1.4 | Rectum_out_p_ctg_gfa_seq_fa_len_linear_f_588561_586654 | -
rxn00974_c0: citrate hydro-lyase (cis-aconitate-forming) | Citrate <-> H2O + cis-Aconitate | cytosol | 4.2.1.3, 4.2.1.4 | Rectum_out_p_ctg_gfa_seq_fa_len_linear_f_588561_586654 | -
rxn15280_c0: isocitrate hydro-lyase (cis-aconitate-forming) | D-threo-Isocitric acid <-> H2O + cis-Aconitate | cytosol | 4.2.1.3, 4.2.1.4 | Rectum_out_p_ctg_gfa_seq_fa_len_linear_f_588561_586654 | -
rxn15281_c0: isocitrate hydro-lyase (cis-aconitate-forming) | D-erythro-Isocitric acid <-> H2O + cis-Aconitate | cytosol | 4.2.1.3, 4.2.1.4 | Rectum_out_p_ctg_gfa_seq_fa_len_linear_f_588561_586654 | -
rxn15171_c0: citrate hydroxymutase | Citrate <-> D-threo-Isocitric acid | cytosol | 4.2.1.3, 4.2.1.4 | Rectum_out_p_ctg_gfa_seq_fa_len_linear_f_588561_586654 | -
rxn15022_c0: Isocitrate:NADP+ oxidoreductase (decarboxylating) | NADP + D-threo-Isocitric acid -> CO2 + NADPH + 2-Oxoglutarate | cytosol | 1.1.1.42 | Rectum_out_p_ctg_gfa_seq_fa_len_linear_f_590067_591050 | -
rxn15172_c0: citrate hydroxymutase | Citrate <-> D-erythro-Isocitric acid | cytosol | 4.2.1.3, 4.2.1.4 | Rectum_out_p_ctg_gfa_seq_fa_len_linear_f_588561_586654 | -
rxn15023_c0: Isocitrate:NADP+ oxidoreductase (decarboxylating) | NADP + D-erythro-Isocitric acid -> CO2 + NADPH + 2-Oxoglutarate | cytosol | 1.1.1.42 | Rectum_out_p_ctg_gfa_seq_fa_len_linear_f_590067_591050 | -